A KEGG organism pathway
Organism: Haloarcula hispanica ATCC 33960 (Prokaryotes > Archaea > Methanobacteriota > Haloarcula)
Genes are placed on KEGG's reference pathway by orthology. The organism may not use every step.

[Reaction sequence 1]
1) Oxaloacetate + Acetyl-CoA <=> Citrate. Citrate + CoA <=> Acetyl-CoA + H2O + Oxaloacetate (R00351, EC 2.3.3.5). Catalysed by 2-methylcitrate synthase: citZ (HAH_2941).
2) Citrate <=> cis-Aconitate. Citrate <=> cis-Aconitate + H2O (R01325, EC 4.2.1.3). Catalysed by aconitate hydratase A / 2-methylisocitrate dehydratase: acnB (HAH_2640).
3) cis-Aconitate <=> Isocitrate. Isocitrate <=> cis-Aconitate + H2O (R01900, EC 4.2.1.3). Catalysed by aconitate hydratase A / 2-methylisocitrate dehydratase: acnB.
4) Isocitrate => Oxalosuccinate. Isocitrate + NADP+ <=> Oxalosuccinate + NADPH + H+ (R01899, EC 1.1.1.42). Catalysed by isocitrate dehydrogenase: icd (HAH_0647).
5) Oxalosuccinate => 2-Oxoglutarate. Oxalosuccinate <=> 2-Oxoglutarate + CO2 (R00268, EC 1.1.1.42). Catalysed by isocitrate dehydrogenase: icd.
6) 2-Oxoglutarate => L-Glutamate. L-Glutamate + NADP+ + H2O <=> 2-Oxoglutarate + Ammonia + NADPH + H+ (R00248, EC 1.4.1.3). Catalysed by glutamate dehydrogenase (NAD(P)+): gdhA1 (HAH_1239), gdhA2 (HAH_1424), gdhA3 (HAH_5030), gdhA4 (HAH_5034).
7) L-Glutamate => L-threo-3-Methylaspartate. L-threo-3-Methylaspartate <=> L-Glutamate (R00262, EC 5.4.99.1). Catalysed by methylaspartate mutase sigma subunit: mamA1 (HAH_1337), mamA2 (HAH_1611); methylaspartate mutase epsilon subunit: mamB (HAH_1338).
8) L-threo-3-Methylaspartate => Mesaconate. L-threo-3-Methylaspartate <=> Mesaconate + Ammonia (R03696, EC 4.3.1.2). Catalysed by methylaspartate ammonia-lyase: mal (HAH_1339).
9) Mesaconate => 2-Methylfumaryl-CoA. Succinyl-CoA + Mesaconate <=> Succinate + 2-Methylfumaryl-CoA (R10904, EC 2.8.3.26). Catalysed by succinyl-CoA:mesaconate CoA transferase: caiB (HAH_1336).
10) 2-Methylfumaryl-CoA => L-erythro-3-Methylmalyl-CoA. L-erythro-3-Methylmalyl-CoA <=> 2-Methylfumaryl-CoA + H2O (R05076, EC 4.2.1.148). Catalysed by 2-methylfumaryl-CoA hydratase: HAH_1340.
11) L-erythro-3-Methylmalyl-CoA => Glyoxylate. Propanoyl-CoA + Glyoxylate <=> L-erythro-3-Methylmalyl-CoA (R00934, EC 4.1.3.24). Catalysed by beta-methylmalyl-CoA/(S)-malyl-CoA lyase: citE1 (HAH_1341).
12) Glyoxylate + Acetyl-CoA <=> L-Malyl-CoA. L-Malyl-CoA <=> Acetyl-CoA + Glyoxylate (R00473, EC 4.1.3.24). Catalysed by bifunctional (S)-malyl-CoA lyase/thioesterase: aceB (HAH_2476).
13) L-Malyl-CoA => (S)-Malate. L-Malyl-CoA + H2O <=> (S)-Malate + CoA (R10612, EC 3.1.2.30). Catalysed by bifunctional (S)-malyl-CoA lyase/thioesterase: aceB.
14) (S)-Malate <=> Oxaloacetate. (S)-Malate + NAD+ <=> Oxaloacetate + NADH + H+ (R00342, EC 1.1.1.37). Catalysed by malate dehydrogenase: mdhA (HAH_3101).

[Reaction sequence 2]
1) Propanoyl-CoA => (S)-Methylmalonyl-CoA. ATP + Propanoyl-CoA + HCO3- <=> ADP + Orthophosphate + (S)-Methylmalonyl-CoA (R01859, EC 6.4.1.3). Catalysed by acetyl-CoA/propionyl-CoA/long-chain acyl-CoA carboxylase, biotin carboxylase, biotin carboxyl carrier protein: accC2 (HAH_0766), accC1 (HAH_4373); acetyl-CoA/propionyl-CoA carboxylase carboxyl transferase subunit: accB (HAH_0768), accA (HAH_1538); acetyl-CoA/propionyl-CoA carboxylase, PccX subunit: HAH_0767, HAH_1537.
2) (S)-Methylmalonyl-CoA => (R)-Methylmalonyl-CoA. (R)-Methylmalonyl-CoA <=> (S)-Methylmalonyl-CoA (R02765, EC 5.1.99.1). Catalysed by methylmalonyl-CoA/ethylmalonyl-CoA epimerase: gloA1 (HAH_1293), HAH_4349.
3) (R)-Methylmalonyl-CoA <=> Succinyl-CoA (R00833, EC 5.4.99.2). Catalysed by methylmalonyl-CoA mutase, N-terminal domain: mcmA1 (HAH_1294), mcmA3 (HAH_1866); methylmalonyl-CoA mutase, C-terminal domain: mcmA2 (HAH_1566).

[Further reactions]
Acetyl-CoA => Acetoacetyl-CoA. 2 Acetyl-CoA <=> CoA + Acetoacetyl-CoA (R00238, EC 2.3.1.9). Catalysed by acetyl-CoA C-acetyltransferase: yqeF (HAH_0717), acaB3 (HAH_1533), acaB4 (HAH_1562), acaB2 (HAH_4356), acaB1 (HAH_4385).
(R)-3-Hydroxybutanoyl-CoA => Crotonoyl-CoA. (R)-3-Hydroxybutanoyl-CoA <=> Crotonoyl-CoA + H2O (R03027, EC 4.2.1.55). Catalysed by 3-hydroxybutyryl-CoA dehydratase: maoC1 (HAH_0150).
(2S)-Ethylmalonyl-CoA <=> (2R)-Ethylmalonyl-CoA (R09979, EC 5.1.99.1). Catalysed by methylmalonyl-CoA/ethylmalonyl-CoA epimerase: gloA1, HAH_4349.
2-Phosphoglycolate => Glycolate. 2-Phosphoglycolate + H2O <=> Glycolate + Orthophosphate (R01334, EC 3.1.3.18). Catalysed by phosphoglycolate phosphatase: HAH_1513, pgp (HAH_2240); phosphoglycolate phosphatase: HAH_2162.
Glyoxylate + L-Glutamate => 2-Oxoglutarate + Glycine. Glycine + 2-Oxoglutarate <=> Glyoxylate + L-Glutamate (R00372, EC 2.6.1.44). Catalysed by alanine-glyoxylate transaminase / serine-glyoxylate transaminase / serine-pyruvate transaminase: spaT (HAH_2501).
Glyoxylate => Glycine. L-Alanine + Glyoxylate <=> Pyruvate + Glycine (R00369, EC 2.6.1.44). Catalysed by alanine-glyoxylate transaminase / serine-glyoxylate transaminase / serine-pyruvate transaminase: spaT.
Glycine => L-Serine. 5,10-Methylenetetrahydrofolate + Glycine + H2O <=> Tetrahydrofolate + L-Serine (R00945, EC 2.1.2.1). Catalysed by glycine hydroxymethyltransferase: glyA (HAH_1625).
L-Serine + Glyoxylate <=> Hydroxypyruvate + Glycine (R00588, EC 2.6.1.45). Catalysed by alanine-glyoxylate transaminase / serine-glyoxylate transaminase / serine-pyruvate transaminase: spaT.
Glycine => Ammonia. Glycine + Tetrahydrofolate + NAD+ <=> 5,10-Methylenetetrahydrofolate + Ammonia + CO2 + NADH + H+ (R01221, EC 1.4.1.27). Catalysed by glycine cleavage system P protein (glycine dehydrogenase) subunit 1: gcvPA (HAH_2070); glycine cleavage system P protein (glycine dehydrogenase) subunit 2: gcvPB (HAH_2069); dihydrolipoyl dehydrogenase: pdhD1 (HAH_0213), pdhD3 (HAH_4312); glycine cleavage system T protein (aminomethyltransferase): gcvT1 (HAH_2072), gcvT2 (HAH_2979); glycine cleavage system H protein: gcvH (HAH_2071).
Formate <=> CO2. Formate + NAD+ <=> H+ + CO2 + NADH (R00519, EC 1.17.1.9). Catalysed by formate dehydrogenase major subunit: fdhF (HAH_1919), fdhG (HAH_5234); formate dehydrogenase iron-sulfur subunit: fdoH (HAH_1920).
D-Ribulose 1-phosphate <=> Glycerone phosphate + Glycolaldehyde (R12696, EC 4.1.2.-). Catalysed by ribulose 1-phosphate aldolase: fucA (HAH_5142).
L-Glutamate => L-Glutamine. ATP + L-Glutamate + Ammonia <=> ADP + Orthophosphate + L-Glutamine (R00253, EC 6.3.1.2). Catalysed by glutamine synthetase: glnA1 (HAH_0065).
L-Glutamine + 2-Oxoglutarate => L-Glutamate. 2 L-Glutamate + 2 Oxidized ferredoxin <=> L-Glutamine + 2-Oxoglutarate + 2 Reduced ferredoxin + 2 H+ (R00021, EC 1.4.7.1). Catalysed by glutamate synthase (ferredoxin): gltB (HAH_0919).
D-Glycerate => 2-Phospho-D-glycerate. D-Glycerate + ATP <=> 2-Phospho-D-glycerate + ADP (R08572, EC 2.7.1.165). Catalysed by glycerate 2-kinase: gck (HAH_5153).
Acetate => Acetyl-CoA. ATP + Acetate + CoA <=> AMP + Diphosphate + Acetyl-CoA (R00235, EC 6.2.1.1). Catalysed by acetyl-CoA synthetase: acs1 (HAH_0481), acs2 (HAH_0483), acs3 (HAH_1304), acs4 (HAH_1928), acs5 (HAH_4327), acs6 (HAH_4375).
N-Formylderivatives => Formate. 10-Formyltetrahydrofolate + H2O <=> Formate + Tetrahydrofolate (R00944, EC 3.5.1.10). Catalysed by formyltetrahydrofolate deformylase: purU (HAH_0516).

[Other genes on the map]
kdgA (HAH_0389): 2-dehydro-3-deoxyphosphogluconate aldolase/4-hydroxy-2-oxoglutarate aldolase [K28887; EC 4.1.2.55, 4.1.2.14]

The pathway described above: Glyoxylate and dicarboxylate metabolism - Haloarcula hispanica ATCC 33960
KEGG pathway hhi00630
Class: Metabolism > Carbohydrate metabolism

[Modules complete in this genome]
Methylaspartate cycle (M00740)
Propanoyl-CoA metabolism, propanoyl-CoA => succinyl-CoA (M00741)
Glycine cleavage system (M00621)
